Cardiolipin Biosynthesis CL(i-12:0/i-12:0/14:0/18:0) (SMP0553754)

Organism: Bos taurus
Category: Metabolite Pathway / Metabolic
Propagated by homology from SMP0375839

Summary:
Cardiolipin (CL) is an important component of the inner mitochondrial membrane where it constitutes about 20% of the total lipid composition. It is essential for the optimal function of numerous enzymes that are involved in mitochondrial energy metabolism (Wikipedia). Cardiolipin biosynthesis occurs mainly in the mitochondria, but there also exists an alternative synthesis route for CDP-diacylglycerol that takes place in the endoplasmic reticulum. This second route may supplement this pathway. All membrane-localized enzymes are coloured dark green in the image. First, dihydroxyacetone phosphate (or glycerone phosphate) from glycolysis is used by the cytosolic enzyme glycerol-3-phosphate dehydrogenase [NAD(+)] to synthesize sn-glycerol 3-phosphate. Second, the mitochondrial outer membrane enzyme glycerol-3-phosphate acyltransferase esterifies an acyl-group to the sn-1 position of sn-glycerol 3-phosphate to form 1-acyl-sn-glycerol 3-phosphate (lysophosphatidic acid or LPA). Third, the enzyme 1-acyl-sn-glycerol-3-phosphate acyltransferase converts LPA into phosphatidic acid (PA or 1,2-diacyl-sn-glycerol 3-phosphate) by esterifying an acyl-group to the sn-2 position of the glycerol backbone. PA is then transferred to the inner mitochondrial membrane to continue cardiolipin synthesis. Fourth, magnesium-dependent phosphatidate cytidylyltransferase catalyzes the conversion of PA into CDP-diacylglycerol. Fifth, CDP-diacylglycerol--glycerol-3-phosphate 3-phosphatidyltransferase synthesizes phosphatidylglycerophosphate (PGP). Sixth, phosphatidylglycerophosphatase and protein-tyrosine phosphatase dephosphorylates PGP to form phosphatidylglycerol (PG). Last, cardiolipin synthase catalyzes the synthesis of cardiolipin by transferring a phosphatidyl group from a second CDP-diacylglycerol to PG. It requires a divalent metal cation cofactor.

Reactions among these elements:
1. Dihydroxyacetone phosphate + NADH => Glycerol 3-phosphate + NAD; catalysed by Glycerol-3-phosphate dehydrogenase [NAD(+)], cytoplasmic (GPD1)
2. Isododecanoyl-CoA + Glycerol 3-phosphate => Coenzyme A + LysoPA(i-12:0/0:0); catalysed by Glycerol-3-phosphate acyltransferase
3. LysoPA(i-12:0/0:0) + Isododecanoyl-CoA => PA(i-12:0/i-12:0) + Coenzyme A; catalysed by 1-Acyl-sn-glycerol-3-phosphate acyltransferase epsilon
4. Cytidine triphosphate + PA(i-12:0/i-12:0) => Pyrophosphate + CDP-DG(i-12:0/i-12:0); catalysed by Phosphatidate cytidylyltransferase 2
5. CDP-DG(i-12:0/i-12:0) + Glycerol 3-phosphate => PGP(i-12:0/i-12:0) + Cytidine monophosphate; catalysed by CDP-diacylglycerol--glycerol-3-phosphate 3-phosphatidyltransferase, mitochondrial

Proteins:
Glycerol-3-phosphate dehydrogenase [NAD(+)], cytoplasmic (GPD1, Q5EA88); Glycerol-3-phosphate dehydrogenase [NAD(+)], cytoplasmic (GPD1, Q2HJE6); Phosphatidate cytidylyltransferase 2 (CDS2, A0JNC1); CDP-diacylglycerol--glycerol-3-phosphate 3-phosphatidyltransferase, mitochondrial (PGS1, Q2KJ28); Glycerol-3-phosphate acyltransferase; 1-Acyl-sn-glycerol-3-phosphate acyltransferase epsilon; Phosphatidylglycerophosphatase and protein-tyrosine phosphatase 1; Cardiolipin synthase

Genes in the diagram:
GPAM, AGPAT4, PTPMT1, CRLS1

Metabolites:
CDP-DG(14:0/18:0); CDP-DG(i-12:0/i-12:0); Coenzyme A; Cytidine monophosphate; Cytidine triphosphate; Dihydroxyacetone phosphate; Glycerol 3-phosphate; Hydrogen Ion; Isododecanoyl-CoA; LysoPA(i-12:0/0:0); NAD; NADH; PA(i-12:0/i-12:0); PG(16:0/16:0); PGP(i-12:0/i-12:0); Phosphate; Pyrophosphate; Water

References:
PMID 16305752, PMID 16276094, PMID 19393038